Phospholipid Biosynthesis CL(15:0cyclo/18:1(9Z)/18:1(9Z)/17:0cycw7) (PW755548)

Organism: Escherichia coli
Category: Metabolic

Summary:
Phospholipids are membrane components in E. coli. The major phospholipids of E. coli are phosphatidylethanolamine, phosphatidylglycerol and cardiolipin. All phospholipids contain sn-glycerol-3-phosphate esterified with fatty acids at the sn-1 and sn-2 positions. The reaction starts from a glycerone phosphate (dihydroxyacetone phosphate) produced in glycolysis. The glycerone phosphate is transformed to a sn-glycerol 3-phosphate (glycerol 3 phosphate) by NADPH driven glycerol-3-phosphate dehydrogenase. Sn-glycerol 3-phosphate is transformed to a 1-acyl-sn-glycerol 3-phosphate(1-oleyl-2-lyso-phosphatidate , 1-palmitoylglycerol 3-phosphate , 1-stearoyl-sn-glycerol 3-phosphate). This can be achieve by a sn-glycerol-3-phosphate 1-0-acyltransferase that interacts either with a long-chain acyl-CoA or with an acyl-[acp]. The 1-acyl-sn-glycerol 3-phosphate is transformed into a 1,2-diacyl-sn-glycerol 3-phosphate through a 1-acylglycerol-3-phosphate O-acyltransferase. This compound is then converted into a CPD-diacylglycerol through a CTP (phosphatidate cytididyltransferase. CPD-diacylglycerol can be transformed either to a L-1-phosphatidylserine or a L-1-phosphatidylglycerol-phosphate through a phosphatidylserine synthase or a phosphatidylglycerophosphate synthase respectively. The L-1-phosphatidylserine transforms into L-1-phosphatidylethanolamine through a phosphatidylserine decarboxylase, o the other hand L-1-phosphatidylglycerol-phosphate gets transformed into a L-1-phosphatidyl-glycerol through a phosphatidylglycerophosphatase. These 2 products combines produce a cardiolipin and a ethanolamine. The L-1 phosphatidyl-glycerol can also interact with cardiolipin synthase resulting in a glycerol and a cardiolipin.

References:
PMID 26443744